ROS detoxification in Escherichia coli KTE229
Subsystem of AGORA2 Escherichia coli KTE229, a genome-scale metabolic model of Escherichia coli KTE229, version 2.01. It holds 3 reactions and 7 genes.

reaction | equation | compartment | EC | gene rule | PMID
SPODM: Superoxide Dismutase | 2 H+ + 2 superoxide => Hydrogen peroxide + O2 | cytosol | 1.15.1.1 | A17W_RS09940 or (WP_000007283.1 or A17W_RS22380) or A17W_RS22425 | -
THIORDXi: hydrogen peroxide reductase (thioredoxin) | Hydrogen peroxide + Reduced thioredoxin => 2 H2O + Oxidized thioredoxin | cytosol | 1.11.1.7 | A17W_RS10640 | -
r0010: Hydrogen-Peroxide:Hydrogen-Peroxide Oxidoreductase Ec:1.11.1.6 | 2 Hydrogen peroxide => 2 H2O + O2 | cytosol | 1.11.1.6 | (A17W_RS09750 or A17W_RS22015) or (A17W_RS22015 or A17W_RS09750) | -